AGORA2 Enterococcus faecalis TX0630: Urea cycle
Organism: Enterococcus faecalis TX0630
6 reactions and 10 genes.

1. L-Glutamate 5-Semialdehyde Dehydratase (Spontaneous) (G5SADs)
   L-Glutamate 5-semialdehyde => 1-Pyrroline-5-carboxylate + H2O + H+  (cytosol)
   Rhea 28237; KEGG R03314; MetaNetX MNXR99897

2. Glycine Amidinotransferase, Cytosolic (GLYAMDTRc), EC 2.1.4.1
   L-arginine + Glycine <=> guanidinoacetic acid + Ornithine  (cytosol)
   Genes: HMPREF9511_RS05470 or HMPREF9511_RS04280
   MetaNetX MNXR100312

3. ornithine carbamoyltransferase (OCBT), EC 2.1.3.3
   Carbamoyl phosphate + Ornithine <=> L-citrulline + H+ + phosphate  (cytosol)
   Genes: 749508.3.2643_21.peg or 749508.3.579_21.peg or 749508.3.580_21.peg
   MetaNetX MNXR51003

4. L Citrulline N5 carbamoyldihydrolase (CITRHi)
   L-citrulline + H2O + 2 H+ => CO2 + Ammonium + Ornithine  (cytosol)
   Genes: WP_002367364.1 or WP_002355428.1 or HMPREF9511_RS11640

5. Ornithine Decarboxylase (ORNDC), EC 4.1.1.17
   H+ + Ornithine => CO2 + Putrescine  (cytosol)
   Genes: HMPREF9511_RS14870 or WP_002380261.1
   Rhea 22967; KEGG R00670; MetaNetX MNXR102209

6. Spermidine Synthase (SPMS), EC 2.5.1.16
   S-Adenosylmethioninamine + Putrescine => 5-Methylthioadenosine + H+ + Spermidine  (cytosol)
   KEGG R01920; MetaNetX MNXR95860